# Cardiolipin Biosynthesis CL(a-13:0/i-12:0/i-18:0/i-15:0)[rac] (PW445439)

Organism: Mus musculus
Category: Metabolic
Propagated by homology from PW381640

## Summary
Cardiolipin (CL) is an important component of the inner mitochondrial membrane where it constitutes about 20% of the total lipid composition. It is essential for the optimal function of numerous enzymes that are involved in mitochondrial energy metabolism (Wikipedia). Cardiolipin biosynthesis occurs mainly in the mitochondria, but there also exists an alternative synthesis route for CDP-diacylglycerol that takes place in the endoplasmic reticulum. This second route may supplement this pathway. All membrane-localized enzymes are coloured dark green in the image. First, dihydroxyacetone phosphate (or glycerone phosphate) from glycolysis is used by the cytosolic enzyme glycerol-3-phosphate dehydrogenase [NAD(+)] to synthesize sn-glycerol 3-phosphate. Second, the mitochondrial outer membrane enzyme glycerol-3-phosphate acyltransferase esterifies an acyl-group to the sn-1 position of sn-glycerol 3-phosphate to form 1-acyl-sn-glycerol 3-phosphate (lysophosphatidic acid or LPA). Third, the enzyme 1-acyl-sn-glycerol-3-phosphate acyltransferase converts LPA into phosphatidic acid (PA or 1,2-diacyl-sn-glycerol 3-phosphate) by esterifying an acyl-group to the sn-2 position of the glycerol backbone. PA is then transferred to the inner mitochondrial membrane to continue cardiolipin synthesis. Fourth, magnesium-dependent phosphatidate cytidylyltransferase catalyzes the conversion of PA into CDP-diacylglycerol. Fifth, CDP-diacylglycerol--glycerol-3-phosphate 3-phosphatidyltransferase synthesizes phosphatidylglycerophosphate (PGP). Sixth, phosphatidylglycerophosphatase and protein-tyrosine phosphatase dephosphorylates PGP to form phosphatidylglycerol (PG). Last, cardiolipin synthase catalyzes the synthesis of cardiolipin by transferring a phosphatidyl group from a second CDP-diacylglycerol to PG. It requires a divalent metal cation cofactor.

## Reactions among these elements
1. Dihydroxyacetone phosphate + NADH => Glycerol 3-phosphate + NAD; catalyst: Glycerol-3-phosphate dehydrogenase [NAD(+)], cytoplasmic (Gpd1)
2. Anteisotridecanoyl-CoA + Glycerol 3-phosphate => Coenzyme A + LysoPA(a-13:0/0:0); catalyst: Glycerol-3-phosphate acyltransferase
3. LysoPA(a-13:0/0:0) + Isododecanoyl-CoA => PA(a-13:0/i-12:0) + Coenzyme A; catalyst: 1-Acyl-sn-glycerol-3-phosphate acyltransferase epsilon
4. Cytidine triphosphate + PA(a-13:0/i-12:0) => Pyrophosphate + CDP-DG(a-13:0/i-12:0); catalyst: Phosphatidate cytidylyltransferase 2
5. CDP-DG(a-13:0/i-12:0) + Glycerol 3-phosphate => PGP(a-13:0/i-12:0) + Cytidine monophosphate; catalyst: CDP-diacylglycerol--glycerol-3-phosphate 3-phosphatidyltransferase, mitochondrial

## Proteins
Glycerol-3-phosphate dehydrogenase [NAD(+)], cytoplasmic (Gpd1, P13707); Glycerol-3-phosphate dehydrogenase [NAD(+)], cytoplasmic (Gpd1, Q5DTS5); 1-Acyl-sn-glycerol-3-phosphate acyltransferase epsilon (Agpat5, Q9D1E8); 1-acyl-sn-glycerol-3-phosphate acyltransferase epsilon (Agpat5, Q8CGN6); Phosphatidate cytidylyltransferase 2 (Cds2, Q99L43); Phosphatidate cytidylyltransferase 2 (Cds2, Q6NSU1); CDP-diacylglycerol--glycerol-3-phosphate 3-phosphatidyltransferase, mitochondrial (Pgs1, Q8BHF7); CDP-diacylglycerol--glycerol-3-phosphate 3-phosphatidyltransferase, mitochondrial (Pgs1, Q8R4R7); Phosphatidylglycerophosphatase and protein-tyrosine phosphatase 1 (Ptpmt1, Q66GT5); Phosphatidylglycerophosphatase and protein-tyrosine phosphatase 1 (Ptpmt1, Q9D622); Glycerol-3-phosphate acyltransferase; Cardiolipin synthase

## Genes in the diagram
Gpam, Crls1

## Metabolites
Anteisotridecanoyl-CoA; CDP-DG(a-13:0/i-12:0); CDP-DG(i-18:0/i-15:0); Coenzyme A; Cytidine monophosphate; Cytidine triphosphate; Dihydroxyacetone phosphate; Glycerol 3-phosphate; Hydrogen Ion; Isododecanoyl-CoA; LysoPA(a-13:0/0:0); NAD; NADH; PA(a-13:0/i-12:0); PG(16:0/16:0); PGP(a-13:0/i-12:0); Phosphate; Pyrophosphate; Water